A KEGG organism pathway
Organism: Polaribacter pectinis (Prokaryotes > Bacteria > Bacteroidota > Polaribacter)
The steps and any description are KEGG's general ones. This genome's genes are matched to them by orthology.
Only part of this genome's gene assignments is listed here.

Reactions:
* Sulfate => Adenylyl sulfate. ATP + Sulfate <=> Diphosphate + Adenylyl sulfate (R00529, EC 2.7.7.4). Catalysed by sulfate adenylyltransferase subunit 1: H9W90_09680; sulfate adenylyltransferase subunit 2: cysD (H9W90_09685).
* 3'-Phosphoadenylyl sulfate => Sulfite. Thioredoxin + 3'-Phosphoadenylyl sulfate <=> Thioredoxin disulfide + Sulfite + Adenosine 3',5'-bisphosphate (R02021, EC 1.8.4.8). Catalysed by phosphoadenosine phosphosulfate reductase: H9W90_09690.
* Sulfite => Hydrogen sulfide. Hydrogen sulfide + 3 NADP+ + 3 H2O <=> Sulfite + 3 NADPH + 3 H+ (R00858, EC 1.8.1.2). Catalysed by sulfite reductase (NADPH) flavoprotein alpha-component: H9W90_13275.

Name of this pathway: Sulfur cycle - Polaribacter pectinis
KEGG pathway ppec01320
Class: Pathway map
